One subsystem of 29466.62 (emmamglass/PATHGENN), a genome-scale metabolic model of Veillonella parvula: 12 reactions and 12 genes.
The model file names no subsystems; reactions are grouped by the subsystem or pathway that their identifiers have in BiGG, VMH, KEGG or MetaCyc, so a group may be only a fragment of its pathway.
Identifiers like vpr:Vpar_0295 are KEGG genes, often of other species, which seem to stand in for this genome's matching genes.

- D-Glucosamine phosphate <-> D-Glucosamine1-phosphate in the cytosol. Phosphoglucosamine Mutase (EC 5.4.2.10), encoded by vpr:Vpar_0295.
- Acetyl-CoA + D-Glucosamine1-phosphate -> CoA + H+ + N-Acetyl-D-glucosamine1-phosphate in the cytosol. Glucosamine-1-Phosphate N-Acetyltransferase (EC 2.3.1.157), encoded by vpr:Vpar_0607.
- N-Acetyl-D-glucosamine1-phosphate + UTP <-> PPi + UDP-N-acetylglucosamine in the cytosol. Udp-N-Acetylglucosamine Diphosphorylase (EC 2.7.7.23), encoded by vpr:Vpar_0607.
- UDP-N-acetylglucosamine + Phosphoenolpyruvate -> UDP-N-acetylglucosamine enolpyruvate + Phosphate in the cytosol. Phosphoenolpyruvate:Udp-N-Acetyl-D-Glucosamine 1-Carboxyvinyl-Transferase (EC 2.5.1.7), encoded by vpr:Vpar_0517.
- NADP + UDP-MurNAc <-> UDP-N-acetylglucosamine enolpyruvate + NADPH + H+ in the cytosol. UDP-N-acetylmuramate:NADP+ oxidoreductase (EC 1.1.1.158, 1.3.1.98), encoded by vpr:Vpar_1326.
- UDP-MurNAc + NAD <-> NADH + H+ + UDP-N-acetylglucosamine enolpyruvate in the cytosol. UDP-N-acetylmuramate:NADP+ oxidoreductase (EC 1.1.1.158, 1.3.1.98), encoded by vpr:Vpar_1326.
- UDP-N-acetylglucosamine <-> UDP-N-acetyl-D-mannosamine in the cytosol. UDP-N-acetyl-D-glucosamine 2-epimerase (EC 5.1.3.14), encoded by vpr:Vpar_1541.
- UDP-N-acetyl-D-mannosamine + H2O + 2 NAD <-> UDP-N-acetyl-D-mannosaminouronate + 2 NADH + 3 H+ in the cytosol. UDP-N-acetyl-D-mannosamine:NAD+ 1-oxidoreductase (EC 1.1.1.-, 1.1.1.336), encoded by pyn:PNA2_0200.
- UDP-N-acetylglucosamine -> UDP-2-acetamido-2,6-dideoxy-beta-L-arabino-4-hexulose + H2O in the cytosol. Udp-N-Acetylglucosamine Hydro-Lyase (Inverting; Udp-2-Acetamido-2,6-Dideoxy-Beta-L-Arabino-Hexos-4-Ulose-Forming) (EC 4.2.1.115), encoded by nmg:Nmag_0147.
- Chitobiose + H2O <-> 2 N-Acetyl-beta-D-glucosamine in the cytosol. chitobiose N-acetylglucosaminohydrolase (EC 3.2.1.52), encoded by vpr:Vpar_1773 or fbe:FF125_09250 or vpr:Vpar_1829.
- UDP-L-Ara4O + L-Glutamate <-> UDP-L-Ara4N + 2-Oxoglutarate in the cytosol. rxn07474 (EC 2.6.1.87, 2.6.1.92), encoded by ded:DHBDCA_p2675.
- UDP-L-Ara4FN + H+ + Undecaprenylphosphate <-> Undecaprenyl phosphate alpha-L-Ara4FN + UDP in the cytosol. Udp-4-Deoxy-4-Formamido-L-Arabinose:Undecaprenyl-Phosphate 4-Deoxy-4-Formamido-L-Arabinosyltransferase (EC 2.4.2.-, 2.7.8.30), encoded by gpi:GPICK_12615.

Subsystem: Amino sugar and nucleotide sugar metabolism